# De Novo Triacylglycerol Biosynthesis TG(18:1(11Z)/14:1(9Z)/22:2(13Z,16Z)) (SMP0135632, PW137300)

Organism: Mus musculus
Category: Metabolite Pathway / Metabolic
Propagated by homology from PW022664

## Description
A triglyceride (TG, triacylglycerol, TAG, or triacylglyceride) is an ester derived from glycerol and three fatty acids. Triglycerides are the main constituents of body fat in humans and other animals, as well as vegetable fat. They are also present in the blood to enable the bidirectional transference of adipose fat and blood glucose from the liver, and are a major component of human skin oils. (Wikipedia) De novo biosynthesis of triglycerides is also known as the phosphatidic acid pathway, and it is mainly associated with the liver and adipose tissue. All membrane-localized enzymes are coloured dark green in the image. First, dihydroxyacetone phosphate (or glycerone phosphate) from glycolysis is used by the cytosolic enzyme glycerol-3-phosphate dehydrogenase [NAD(+)] to synthesize sn-glycerol 3-phosphate. Second, the mitochondrial outer membrane enzyme glycerol-3-phosphate acyltransferase esterifies an acyl-group to the sn-1 position of sn-glycerol 3-phosphate to form 1-acyl-sn-glycerol 3-phosphate (lysophosphatidic acid or LPA). The next three steps are localized to the endoplasmic reticulum membrane. The enzyme 1-acyl-sn-glycerol-3-phosphate acyltransferase converts LPA into phosphatidic acid (1,2-diacyl-sn-glycerol 3-phosphate) by esterifying an acyl-group to the sn-2 position of the glycerol backbone. Next, magnesium-dependent phosphatidate phosphatase catalyzes the conversion of phosphatidic acid into diacylglycerol. Last, the enzyme diacylglycerol O-acyltransferase synthesizes triacylglycerol from diacylglycerol and a fatty acyl-CoA.

## Reactions among these elements
1. Dihydroxyacetone phosphate + NADH => Glycerol 3-phosphate + NAD; catalysed by Glycerol-3-phosphate dehydrogenase [NAD(+)], cytoplasmic (Gpd1)
2. cis-Vaccenoyl-CoA + Glycerol 3-phosphate => Coenzyme A + LysoPA(18:1(11Z)/0:0); catalysed by Glycerol-3-phosphate acyltransferase (Gpam), glycerol-3-phosphate acyltransferase
3. LysoPA(18:1(11Z)/0:0) + Myristoleoyl-CoA => Coenzyme A + PA(18:1(11Z)/14:1(9Z)); catalysed by 1-Acyl-sn-glycerol-3-phosphate acyltransferase
4. PA(18:1(11Z)/14:1(9Z)) + Water => DG(18:1(11Z)/14:1(9Z)/0:0) + Phosphate; catalysed by Phosphatidate phosphatase
5. DG(18:1(11Z)/14:1(9Z)/0:0) + Docosadienoyl-CoA => TG(18:1(11Z)/14:1(9Z)/22:2(13Z,16Z)) + Coenzyme A; catalysed by Diacylglycerol O-acyltransferase

## Proteins
Glycerol-3-phosphate dehydrogenase [NAD(+)], cytoplasmic (Gpd1, P13707); Glycerol-3-phosphate dehydrogenase [NAD(+)], cytoplasmic (Gpd1, Q5DTS5); Glycerol-3-phosphate acyltransferase; 1-acyl-sn-glycerol-3-phosphate acyltransferase

## Genes in the diagram
Gpam, Agpat1, Lpin1, Dgat1

## Metabolites
cis-Vaccenoyl-CoA; Coenzyme A; DG(18:1(11Z)/14:1(9Z)/0:0); Dihydroxyacetone phosphate; Docosadienoyl-CoA; Glycerol 3-phosphate; Hydrogen Ion; LysoPA(18:1(11Z)/0:0); Myristoleoyl-CoA; NAD; NADH; PA(18:1(11Z)/14:1(9Z)); Phosphate; TG(18:1(11Z)/14:1(9Z)/22:2(13Z,16Z)); Water

## References
PMID 3027100, PMID 3755721, PMID 3015943, PMID 1721057, PMID 16682971, PMID 16141072, PMID 9299423, PMID 14656967, PMID 15367102, PMID 11792863, PMID 11138012, PMID 9789033